Lysine metabolism in Clostridium perfringens ATCC 13124
Subsystem of AGORA 1.03 Clostridium perfringens ATCC 13124, a genome-scale metabolic model of Clostridium perfringens ATCC 13124. It holds 10 reactions and 6 genes.

- N2-Acetyl-L-aminoadipyl-delta-phosphate + NADPH => N2-Acetyl-L-aminoadipate semialdehyde + NADP+ + phosphate in the cytosol. Lysine biosynthesis AAA pathway 2/AcetylCoA to Lysine, encoded by g.203.peg.1325.
- 2-Oxoglutarate + N6-Acetyl-LL-2,6-diaminoheptanedioate <=> N Acetyl L 2 amino 6 oxopimelate + L-glutamate(1-) in the cytosol. Acetyl-L,L-diaminopimelate aminotransferase, encoded by g.203.peg.1053.
- H2O + N6-Acetyl-LL-2,6-diaminoheptanedioate => LL-2,6-Diaminoheptanedioate + acetate in the cytosol. N-acetyl-L,L-diaminopimelate deacetylase irreversible, encoded by g.203.peg.676.
- LL-2,6-Diaminoheptanedioate <=> meso-2,6-Diaminoheptanedioate in the cytosol. diaminopimelate epimerase (EC 5.1.1.7), encoded by g.203.peg.1612.
- meso-2,6-Diaminoheptanedioate + H+ => CO2 + L-lysinium(1+) in the cytosol. diaminopimelate decarboxylase (EC 4.1.1.20), encoded by g.203.peg.2837.
- H+ + L-lysinium(1+) => 1,5-Diaminopentane + CO2 in the cytosol. lysine decarboxylase (EC 4.1.1.18), encoded by g.203.peg.2534.
- L-Aspartate 4-semialdehyde + pyruvate => 2,3-Dihydrodipicolinate + 2 H2O + H+ in the cytosol. dihydrodipicolinate synthase, no gene assigned.
- 2,3-Dihydrodipicolinate + H+ + NADPH => NADP+ + 2,3,4,5-Tetrahydrodipicolinate in the cytosol. dihydrodipicolinate reductase (NADPH) (EC 1.3.1.26), no gene assigned.
- H2O + H+ + 2,3,4,5-Tetrahydrodipicolinate => L-2-Amino-6-oxopimelate in the cytosol. 2,3,4,5-Tetrahydrodipicolinate conversion to L-2-Amino-6-oxopimelate (spontaneous), no gene assigned.
- L-2-Amino-6-oxopimelate => H2O + H+ + 2,3,4,5-Tetrahydrodipicolinate in the cytosol. L-2-Amino-6-oxopimelate conversion to 2,3,4,5-Tetrahydrodipicolinate (spontaneous), encoded by unknown gene.